Metabolic pathways - Mycobacterium sp. MCS (part 6 of 10)
KEGG pathway mmc01100
Organism: Mycobacterium sp. MCS (Prokaryotes > Bacteria > Actinomycetota > Mycobacterium)
Derived from the reference map by orthology, which does not show that the pathway is active here.

Molybdenum cofactor biosynthesis, GTP => molybdenum cofactor (module M00880, partly present)
Step 1: GTP <=> (8S)-3',8-Cyclo-7,8-dihydroguanosine 5'-triphosphate. GTP + S-Adenosyl-L-methionine + Reduced acceptor <=> (8S)-3',8-Cyclo-7,8-dihydroguanosine 5'-triphosphate + 5'-Deoxyadenosine + L-Methionine + Acceptor (R09394, EC 4.1.99.22). Catalysed by GTP 3',8-cyclase: Mmcs_4477.
Step 2: (8S)-3',8-Cyclo-7,8-dihydroguanosine 5'-triphosphate <=> Precursor Z. (8S)-3',8-Cyclo-7,8-dihydroguanosine 5'-triphosphate + H2O <=> Precursor Z + Diphosphate (R11372, EC 4.6.1.17). Catalysed by cyclic pyranopterin monophosphate synthase: Mmcs_4482.
Step 3: Precursor Z <=> Molybdopterin. Precursor Z + 2 Thiocarboxy-[sulfur-carrier protein] <=> Molybdopterin + 2 Sulfur-carrier protein (R09395, EC 2.8.1.12). Catalysed by molybdopterin synthase catalytic subunit: Mmcs_4480.
Step 4: Molybdopterin <=> Adenylated molybdopterin. Reaction R09726. No gene is listed for this step.
Step 5: Adenylated molybdopterin <=> Molybdoenzyme molybdenum cofactor. Adenylated molybdopterin + Molybdate <=> Molybdoenzyme molybdenum cofactor + AMP + H2O (R09735, EC 2.10.1.1). Catalysed by molybdopterin molybdotransferase: Mmcs_0595, Mmcs_4289.

Betaine degradation, bacteria, betaine => pyruvate (module M00975, partly present)
Step 1: Betaine <=> N,N-Dimethylglycine. Reaction R13016. No gene is listed for this step.
Step 2: N,N-Dimethylglycine <=> Sarcosine. N,N-Dimethylglycine + Tetrahydrofolate + Oxygen <=> Sarcosine + 5,10-Methylenetetrahydrofolate + Hydrogen peroxide (R01564, EC 1.5.3.10). Catalysed by dimethylglycine oxidase: Mmcs_2459.
Step 3: Sarcosine <=> Glycine. Sarcosine + H2O + Oxygen <=> Glycine + Formaldehyde + Hydrogen peroxide (R00610, EC 1.5.3.1). Catalysed by sarcosine oxidase: Mmcs_2460.
Step 4: Glycine <=> L-Serine. 5,10-Methylenetetrahydrofolate + Glycine + H2O <=> Tetrahydrofolate + L-Serine (R00945, EC 2.1.2.1). Catalysed by glycine hydroxymethyltransferase: Mmcs_4131.
Step 5: L-Serine <=> Pyruvate. L-Serine <=> Pyruvate + Ammonia (R00220, EC 4.3.1.19). Catalysed by threonine dehydratase: Mmcs_2731, Mmcs_3083.

Phenylalanine biosynthesis, chorismate => phenylpyruvate => phenylalanine (module M00024, partly present)
Step 1: Chorismate <=> Prephenate (R01715, EC 5.4.99.5). Catalysed by chorismate mutase: Mmcs_2737, Mmcs_4331.
Step 2: Prephenate <=> Phenylpyruvate. Prephenate <=> Phenylpyruvate + H2O + CO2 (R01373, EC 4.2.1.51). Catalysed by prephenate dehydratase: Mmcs_5034.
Step 3: Phenylpyruvate <=> L-Phenylalanine. L-Phenylalanine + 2-Oxoglutarate <=> Phenylpyruvate + L-Glutamate (R00694, EC 2.6.1.9). Catalysed by histidinol-phosphate aminotransferase: Mmcs_2935, Mmcs_3062, Mmcs_3345, Mmcs_4982.

Tyrosine biosynthesis, chorismate => HPP => tyrosine (module M00025, partly present)
Step 1: Chorismate <=> Prephenate. Reaction R01715 (Mmcs_2737, Mmcs_4331), as in step 1 of module M00024.
Step 2: Prephenate <=> 3-(4-Hydroxyphenyl)pyruvate. Prephenate + NAD+ <=> 3-(4-Hydroxyphenyl)pyruvate + CO2 + NADH + H+ (R01728, EC 1.3.1.12). Catalysed by prephenate dehydrogenase: Mmcs_4962.
Step 3: 3-(4-Hydroxyphenyl)pyruvate <=> L-Tyrosine. L-Tyrosine + 2-Oxoglutarate <=> 3-(4-Hydroxyphenyl)pyruvate + L-Glutamate (R00734, EC 2.6.1.9). Catalysed by histidinol-phosphate aminotransferase: Mmcs_2935, Mmcs_3062, Mmcs_3345, Mmcs_4982.

Polyamine biosynthesis, arginine => agmatine => putrescine => spermidine (module M00133, partly present)
Step 1: L-Arginine <=> Agmatine. L-Arginine <=> Agmatine + CO2 (R00566, EC 4.1.1.19). Catalysed by arginine decarboxylase: Mmcs_0230.
Step 2: Agmatine <=> Putrescine. Agmatine + H2O <=> Putrescine + Urea (R01157, EC 3.5.3.11). Catalysed by agmatinase: Mmcs_1825, Mmcs_2734.
Step 3: New starting compound: S-Adenosyl-L-methionine <=> S-Adenosylmethioninamine. Reaction R00178. No gene is listed for this step.
Step 4: S-Adenosylmethioninamine + Putrescine <=> Spermidine. S-Adenosylmethioninamine + Putrescine <=> 5'-Methylthioadenosine + Spermidine (R01920, EC 2.5.1.16). Catalysed by spermidine synthase: Mmcs_1882.

C1-unit interconversion, prokaryotes (module M00140, partly present)
Step 1: Tetrahydrofolate <=> 5,10-Methylenetetrahydrofolate. Reaction R00945 (Mmcs_4131), as in step 4 of module M00975.
Step 2: 5,10-Methylenetetrahydrofolate <=> 5,10-Methenyltetrahydrofolate. 5,10-Methylenetetrahydrofolate + NADP+ <=> 5,10-Methenyltetrahydrofolate + NADPH (R01220, EC 1.5.1.5). Catalysed by methylenetetrahydrofolate dehydrogenase (NADP+) / methenyltetrahydrofolate cyclohydrolase: Mmcs_1204.
Step 3: 5,10-Methenyltetrahydrofolate <=> 10-Formyltetrahydrofolate. 5,10-Methenyltetrahydrofolate + H2O <=> 10-Formyltetrahydrofolate + H+ (R01655, EC 3.5.4.9). Catalysed by methylenetetrahydrofolate dehydrogenase (NADP+) / methenyltetrahydrofolate cyclohydrolase: Mmcs_1204.
Step 4: 10-Formyltetrahydrofolate <=> Tetrahydrofolate. Reaction R00943. No gene is listed for this step.

Homoprotocatechuate degradation, homoprotocatechuate => 2-oxohept-3-enedioate (module M00533, partly present)
Step 1: 3,4-Dihydroxyphenylacetate <=> 2-Hydroxy-5-carboxymethylmuconate semialdehyde. Reaction R03303. No gene is listed for this step.
Step 2: 2-Hydroxy-5-carboxymethylmuconate semialdehyde <=> 5-Carboxymethyl-2-hydroxymuconate. 2-Hydroxy-5-carboxymethylmuconate semialdehyde + NAD+ + H2O <=> 5-Carboxymethyl-2-hydroxymuconate + NADH + H+ (R04418, EC 1.2.1.60). Catalysed by 5-carboxymethyl-2-hydroxymuconic-semialdehyde dehydrogenase: Mmcs_2613.
Step 3: 5-Carboxymethyl-2-hydroxymuconate <=> 5-Carboxy-2-oxohept-3-enedioate. Reaction R04379. No gene is listed for this step.
Step 4: 5-Carboxy-2-oxohept-3-enedioate <=> 2-Hydroxyhepta-2,4-dienedioate. 5-Carboxy-2-oxohept-3-enedioate <=> 2-Hydroxyhepta-2,4-dienedioate + CO2 (R04380, EC 4.1.1.68). Catalysed by 5-oxopent-3-ene-1,2,5-tricarboxylate decarboxylase / 2-hydroxyhepta-2,4-diene-1,7-dioate isomerase: Mmcs_2606.
Step 5: 2-Hydroxyhepta-2,4-dienedioate <=> 2-Oxohept-3-enedioate. 2-Oxohept-3-enedioate <=> 2-Hydroxyhepta-2,4-dienedioate (R04134, EC 5.3.3.-). Catalysed by 5-oxopent-3-ene-1,2,5-tricarboxylate decarboxylase / 2-hydroxyhepta-2,4-diene-1,7-dioate isomerase: Mmcs_2606.

Isoleucine biosynthesis, pyruvate => 2-oxobutanoate (module M00535, partly present)
Step 1: Pyruvate <=> (R)-2-Methylmalate. Reaction R07399. No gene is listed for this step.
Step 2: (R)-2-Methylmalate <=> 2-Methylmaleate. (R)-2-Methylmalate <=> 2-Methylmaleate + H2O (R03896, EC 4.2.1.35). Catalysed by 3-isopropylmalate/(R)-2-methylmalate dehydratase large subunit: Mmcs_1921; 3-isopropylmalate/(R)-2-methylmalate dehydratase small subunit: Mmcs_1922.
Step 3: 2-Methylmaleate <=> D-erythro-3-Methylmalate. 2-Methylmaleate + H2O <=> D-erythro-3-Methylmalate (R03898, EC 4.2.1.35). Catalysed by 3-isopropylmalate/(R)-2-methylmalate dehydratase large subunit: Mmcs_1921; 3-isopropylmalate/(R)-2-methylmalate dehydratase small subunit: Mmcs_1922.
Step 4: D-erythro-3-Methylmalate <=> 2-Oxobutanoate. 2-Oxobutanoate + CO2 + NADH + H+ <=> D-erythro-3-Methylmalate + NAD+ (R00994, EC 1.1.1.85). Catalysed by 3-isopropylmalate dehydrogenase: Mmcs_1911, Mmcs_2572.

Catechol ortho-cleavage, catechol => 3-oxoadipate (module M00568, partly present)
Step 1: Catechol <=> cis,cis-Muconate. Catechol + Oxygen <=> cis,cis-Muconate (R00817, EC 1.13.11.1). Catalysed by catechol 1,2-dioxygenase: Mmcs_1376.
Step 2: cis,cis-Muconate <=> (S)-5-Oxo-2,5-dihydrofuran-2-acetate. Reaction R06989. No gene is listed for this step.
Step 3: (S)-5-Oxo-2,5-dihydrofuran-2-acetate <=> 2-Oxo-2,3-dihydrofuran-5-acetate (R06990, EC 5.3.3.4). Catalysed by muconolactone D-isomerase: Mmcs_1377.
Step 4: 2-Oxo-2,3-dihydrofuran-5-acetate <=> 3-Oxoadipate. 2-Oxo-2,3-dihydrofuran-5-acetate + H2O <=> 3-Oxoadipate (R02991, EC 3.1.1.24). Catalysed by 3-oxoadipate enol-lactonase: Mmcs_1367, Mmcs_1449; 3-oxoadipate enol-lactonase / 4-carboxymuconolactone decarboxylase: Mmcs_1701.

Guanine ribonucleotide degradation, GMP => Urate (module M00959, partly present)
Step 1: GMP <=> Guanosine. GMP + H2O <=> Guanosine + Orthophosphate (R01227, EC 3.1.3.5). Catalysed by 5'-nucleotidase: Mmcs_1975.
Step 2: Guanosine <=> Guanine. Guanosine + Orthophosphate <=> Guanine + alpha-D-Ribose 1-phosphate (R02147, EC 2.4.2.1). Catalysed by purine-nucleoside phosphorylase: Mmcs_1244; purine-nucleoside/S-methyl-5'-thioadenosine phosphorylase / adenosine deaminase: Mmcs_3252.
Step 3: Guanine <=> Xanthine. Reaction R01676. No gene is listed for this step.
Step 4: Xanthine <=> Urate. Reaction R02103 (Mmcs_0437, Mmcs_0438, Mmcs_0439), as in step 7 of module M00958.

Thiamine salvage pathway, HMP/HET => TMP (module M00899, partly present)
Step 1: 5-(2-Hydroxyethyl)-4-methylthiazole <=> 4-Methyl-5-(2-phosphooxyethyl)thiazole. Reaction R04448. No gene is listed for this step.
Step 2: New starting compound: 4-Amino-5-hydroxymethyl-2-methylpyrimidine <=> 4-Amino-2-methyl-5-(phosphooxymethyl)pyrimidine. ATP + 4-Amino-5-hydroxymethyl-2-methylpyrimidine <=> ADP + 4-Amino-2-methyl-5-(phosphooxymethyl)pyrimidine (R03471, EC 2.7.1.49). Catalysed by hydroxymethylpyrimidine/phosphomethylpyrimidine kinase: Mmcs_0564.
Step 3: 4-Amino-2-methyl-5-(phosphooxymethyl)pyrimidine <=> 4-Amino-5-hydroxymethyl-2-methylpyrimidine diphosphate. Reaction R04509 (Mmcs_0564), as in step 7 of module M00895.
Step 4: 4-Amino-5-hydroxymethyl-2-methylpyrimidine diphosphate + 4-Methyl-5-(2-phosphooxyethyl)thiazole <=> Thiamin monophosphate. 4-Amino-5-hydroxymethyl-2-methylpyrimidine diphosphate + 4-Methyl-5-(2-phosphooxyethyl)thiazole <=> Diphosphate + Thiamin monophosphate (R03223, EC 2.5.1.3). Catalysed by thiamine-phosphate pyrophosphorylase: Mmcs_0544.

GABA biosynthesis, eukaryotes, putrescine => GABA (module M00135, partly present)
Step 1: Putrescine <=> N-Acetylputrescine. Reaction R01156. No gene is listed for this step.
Step 2: N-Acetylputrescine <=> N4-Acetylaminobutanal. N-Acetylputrescine + H2O + Oxygen <=> N4-Acetylaminobutanal + Ammonia + Hydrogen peroxide (R04025, EC 1.4.3.4). Catalysed by monoamine oxidase: Mmcs_1556.
Step 3: N4-Acetylaminobutanal <=> 4-Acetamidobutanoate. N4-Acetylaminobutanal + NAD+ + H2O <=> 4-Acetamidobutanoate + NADH + H+ (R05050, EC 1.2.1.3). Catalysed by aldehyde dehydrogenase (NAD+): Mmcs_0090, Mmcs_0217, Mmcs_0307, Mmcs_1781, Mmcs_2008, Mmcs_2542, Mmcs_3676, Mmcs_4395, Mmcs_4578.
Step 4: 4-Acetamidobutanoate <=> 4-Aminobutanoate. Reaction R01987. No gene is listed for this step.

Glycogen degradation, glycogen => glucose-6P (module M00855, partly present)
Step 1: Starch <=> D-Glucose 1-phosphate. Starch + Orthophosphate <=> Amylose + D-Glucose 1-phosphate (R02111, EC 2.4.1.1). Catalysed by glycogen phosphorylase: Mmcs_3859; 4-alpha-glucanotransferase: Mmcs_2869.
Step 2: D-Glucose 1-phosphate <=> D-Glucose 6-phosphate (R08639, EC 5.4.2.2). Catalysed by phosphoglucomutase: Mmcs_1728.

Further reactions
* (25R)-3alpha,7alpha,12alpha-Trihydroxy-5beta-cholestan-26-oyl-CoA <=> (25S)-3alpha,7alpha,12alpha-Trihydroxy-5beta-cholestan-26-oyl-CoA (R08734, EC 5.1.99.4). Catalysed by alpha-methylacyl-CoA racemase: Mmcs_4069.
* (25R)-3alpha,7alpha-Dihydroxy-5beta-cholestanoyl-CoA <=> (25S)-3alpha,7alpha-Dihydroxy-5beta-cholestanoyl-CoA (R08739, EC 5.1.99.4). Catalysed by alpha-methylacyl-CoA racemase: Mmcs_4069.
* Obtusifoliol <=> 4alpha-Methyl-5alpha-ergosta-8,14,24(28)-trien-3beta-ol. Obtusifoliol + 3 [Reduced NADPH---hemoprotein reductase] + 3 Oxygen <=> 4alpha-Methyl-5alpha-ergosta-8,14,24(28)-trien-3beta-ol + Formate + 3 [Oxidized NADPH---hemoprotein reductase] + 4 H2O (R05731, EC 1.14.14.154). Catalysed by sterol 14alpha-demethylase: Mmcs_4582.
* 3-Hydroxypropionyl-CoA <=> Propenoyl-CoA. 3-Hydroxypropionyl-CoA <=> Propenoyl-CoA + H2O (R03045, EC 4.2.1.17). Catalysed by enoyl-CoA hydratase: Mmcs_1858, Mmcs_2445, Mmcs_3623, Mmcs_4156; 3-hydroxyacyl-CoA dehydrogenase / enoyl-CoA hydratase / 3-hydroxybutyryl-CoA epimerase: Mmcs_1516, Mmcs_4492.
* Propenoyl-CoA <=> Propanoyl-CoA. Propanoyl-CoA + NADP+ <=> Propenoyl-CoA + NADPH + H+ (R00919, EC 1.3.1.-). Catalysed by acrylyl-CoA reductase (NADPH): Mmcs_1597.
* 2-Methylfumaryl-CoA <=> 3-Methylfumaryl-CoA (R09283, EC 5.4.1.3). Catalysed by 2-methylfumaryl-CoA isomerase: Mmcs_1977.
* Lanosterol <=> 4,4-Dimethyl-5alpha-cholesta-8,14,24-trien-3beta-ol. Lanosterol + 3 [Reduced NADPH---hemoprotein reductase] + 3 Oxygen <=> 4,4-Dimethyl-5alpha-cholesta-8,14,24-trien-3beta-ol + Formate + 3 [Oxidized NADPH---hemoprotein reductase] + 4 H2O (R05640, EC 1.14.14.154). Catalysed by sterol 14alpha-demethylase: Mmcs_4582.
* OPC8-CoA <=> trans-2-Enoyl-OPC8-CoA. OPC8-CoA + FAD <=> trans-2-Enoyl-OPC8-CoA + FADH2 (R07888, EC 1.3.3.6). Catalysed by acyl-CoA oxidase: Mmcs_3435.
* 3-Oxo-OPC8-CoA <=> OPC6-CoA. OPC6-CoA + Acetyl-CoA <=> CoA + 3-Oxo-OPC8-CoA (R07891, EC 2.3.1.16). Catalysed by acetyl-CoA acyltransferase: Mmcs_1769, Mmcs_3796, Mmcs_4678, Mmcs_4690, Mmcs_2317, Mmcs_3741, Mmcs_4080, Mmcs_4174.
* OPC6-CoA <=> trans-2-Enoyl-OPC6-CoA. OPC6-CoA + FAD <=> trans-2-Enoyl-OPC6-CoA + FADH2 (R07892, EC 1.3.3.6). Catalysed by acyl-CoA oxidase: Mmcs_3435.
* 3-Oxo-OPC6-CoA <=> OPC4-CoA. OPC4-CoA + Acetyl-CoA <=> CoA + 3-Oxo-OPC6-CoA (R07895, EC 2.3.1.16). Catalysed by acetyl-CoA acyltransferase: Mmcs_1769, Mmcs_3796, Mmcs_4678, Mmcs_4690, Mmcs_2317, Mmcs_3741, Mmcs_4080, Mmcs_4174.
* OPC4-CoA <=> trans-2-Enoyl-OPC4-CoA. OPC4-CoA + FAD <=> trans-2-Enoyl-OPC4-CoA + FADH2 (R07896, EC 1.3.3.6). Catalysed by acyl-CoA oxidase: Mmcs_3435.
* 3-Oxo-OPC4-CoA <=> (+)-7-Isojasmonic acid CoA. (+)-7-Isojasmonic acid CoA + Acetyl-CoA <=> CoA + 3-Oxo-OPC4-CoA (R07899, EC 2.3.1.16). Catalysed by acetyl-CoA acyltransferase: Mmcs_1769, Mmcs_3796, Mmcs_4678, Mmcs_4690, Mmcs_2317, Mmcs_3741, Mmcs_4080, Mmcs_4174.
* (2S)-Ethylmalonyl-CoA <=> (2R)-Ethylmalonyl-CoA (R09979, EC 5.1.99.1). Catalysed by methylmalonyl-CoA/ethylmalonyl-CoA epimerase: Mmcs_3865.
* 2-Oxoglutarate <=> L-Glutamate. L-Glutamate + NADP+ + H2O <=> 2-Oxoglutarate + Ammonia + NADPH + H+ (R00248, EC 1.4.1.13, 1.4.1.4). Catalysed by glutamate dehydrogenase (NADP+): Mmcs_4267; glutamate synthase (NADPH) large chain: Mmcs_3044, Mmcs_5066; glutamate synthase (NADPH) small chain: Mmcs_3043, Mmcs_5065.
* D-Erythrose 4-phosphate + Glycerone phosphate <=> Sedoheptulose 1,7-bisphosphate. Sedoheptulose 1,7-bisphosphate <=> Glycerone phosphate + D-Erythrose 4-phosphate (R01829, EC 4.1.2.13). Catalysed by fructose-bisphosphate aldolase, class I: Mmcs_2704; fructose-bisphosphate aldolase, class II: Mmcs_0503.
* 5'-Methylthioadenosine <=> S-Methyl-5-thio-D-ribose 1-phosphate. 5'-Methylthioadenosine + Orthophosphate <=> Adenine + S-Methyl-5-thio-D-ribose 1-phosphate (R01402, EC 2.4.2.28). Catalysed by 5'-methylthioadenosine phosphorylase: Mmcs_0703; purine-nucleoside/S-methyl-5'-thioadenosine phosphorylase / adenosine deaminase: Mmcs_3252.
* Cobalt-sirohydrochlorin <=> Cobalt-factor III. Cobalt-sirohydrochlorin + S-Adenosyl-L-methionine <=> Cobalt-factor III + S-Adenosyl-L-homocysteine (R05808, EC 2.1.1.151). Catalysed by precorrin-2 C20-methyltransferase / precorrin-3B C17-methyltransferase: Mmcs_2487.
* Cobalt-precorrin 4 <=> Cobalt-precorrin 5A. Cobalt-precorrin 4 + S-Adenosyl-L-methionine <=> Cobalt-precorrin 5A + S-Adenosyl-L-homocysteine (R05810, EC 2.1.1.271). Catalysed by precorrin-4/cobalt-precorrin-4 C11-methyltransferase: Mmcs_2484.
* Cobalt-precorrin 6 <=> Cobalt-dihydro-precorrin 6. Cobalt-precorrin 6 + NADH + H+ <=> Cobalt-dihydro-precorrin 6 + NAD+ (R05812, EC 1.3.1.106). Catalysed by precorrin-6A/cobalt-precorrin-6A reductase: Mmcs_2485.
* Cobalt-dihydro-precorrin 6 <=> Cobalt-precorrin 7. Cobalt-dihydro-precorrin 6 + S-Adenosyl-L-methionine <=> Cobalt-precorrin 7 + S-Adenosyl-L-homocysteine + CO2 (R07774, EC 2.1.1.196). Catalysed by precorrin-6B C5,15-methyltransferase / cobalt-precorrin-6B C5,C15-methyltransferase: Mmcs_2483.
* Cobalt-precorrin 7 <=> Cobalt-precorrin 8. Cobalt-precorrin 7 + S-Adenosyl-L-methionine <=> Cobalt-precorrin 8 + S-Adenosyl-L-homocysteine (R07775, EC 2.1.1.289). Catalysed by precorrin-6B C5,15-methyltransferase / cobalt-precorrin-6B C5,C15-methyltransferase: Mmcs_2483.
* Cobalt-precorrin 8 <=> Cobyrinate (R05814, EC 5.4.99.60). Catalysed by precorrin-8X/cobalt-precorrin-8 methylmutase: Mmcs_2488.
* Cobyrinate <=> Cob(II)yrinate a,c diamide. Cobyrinate + 2 L-Glutamine + 2 ATP + 2 H2O <=> Cob(II)yrinate a,c diamide + 2 L-Glutamate + 2 ADP + 2 Orthophosphate (R05815, EC 6.3.5.11). Catalysed by cobyrinic acid a,c-diamide synthase: Mmcs_2073.
* Dolichyl phosphate D-mannose + [Protein]-L-serine <=> (Man)1 (Ser/Thr)1. Dolichyl phosphate D-mannose + [Protein]-L-serine <=> Dolichyl phosphate + G13027 (R07620, EC 2.4.1.109). Catalysed by dolichyl-phosphate-mannose-protein mannosyltransferase: Mmcs_4274.
* 5-Aminopentanoate <=> 5-Oxopentanoate. 5-Aminopentanoate + 2-Oxoglutarate <=> 5-Oxopentanoate + L-Glutamate (R02274, EC 2.6.1.48). Catalysed by 4-aminobutyrate aminotransferase / (S)-3-amino-2-methylpropionate transaminase / 5-aminovalerate transaminase: Mmcs_2274.
* 5-Oxopentanoate <=> Glutarate. 5-Oxopentanoate + NAD+ + H2O <=> Glutarate + NADH + H+ (R02401, EC 1.2.1.20). Catalysed by succinate-semialdehyde dehydrogenase / glutarate-semialdehyde dehydrogenase: Mmcs_4333.
* Glutaryl-CoA <=> Crotonoyl-CoA. Glutaryl-CoA + Electron-transferring flavoprotein <=> Crotonoyl-CoA + Reduced electron-transferring flavoprotein + CO2 (R02488, EC 1.3.8.6). Catalysed by glutaryl-CoA dehydrogenase: Mmcs_4147.
* L-2-Aminoadipate 6-semialdehyde <=> L-2-Aminoadipate (R13037). Catalysed by L-aminoadipate-semialdehyde dehydrogenase: Mmcs_1270.
* D-Glycerate <=> 2-Phospho-D-glycerate. D-Glycerate + ATP <=> 2-Phospho-D-glycerate + ADP (R08572, EC 2.7.1.165). Catalysed by glycerate 2-kinase: Mmcs_2001.
* 2-Phosphoglycolate <=> Glycolate. 2-Phosphoglycolate + H2O <=> Glycolate + Orthophosphate (R01334, EC 3.1.3.18). Catalysed by phosphoglycolate phosphatase: Mmcs_3346.
* Glycolate + Oxygen <=> Glyoxylate + Hydrogen peroxide (R00475, EC 1.1.3.15). Catalysed by glycolate dehydrogenase FAD-linked subunit: Mmcs_3961.
* 3-Ketoglutaryl-[acp] methyl ester <=> 3-Hydroxyglutaryl-[acp] methyl ester. 3-Ketoglutaryl-[acp] methyl ester + NADPH + H+ <=> 3-Hydroxyglutaryl-[acp] methyl ester + NADP+ (R10116, EC 1.1.1.100). Catalysed by 3-oxoacyl-[acyl-carrier protein] reductase: Mmcs_0102, Mmcs_0190, Mmcs_0240, Mmcs_0834, Mmcs_1499, Mmcs_1542, Mmcs_1757, Mmcs_1772, Mmcs_1822, Mmcs_3389, Mmcs_3743, Mmcs_4692.
* 3-Ketopimeloyl-[acp] methyl ester <=> 3-Hydroxypimeloyl-[acp] methyl ester. 3-Ketopimeloyl-[acp] methyl ester + NADPH + H+ <=> 3-Hydroxypimeloyl-[acp] methyl ester + NADP+ (R10120, EC 1.1.1.100). Catalysed by 3-oxoacyl-[acyl-carrier protein] reductase: Mmcs_0102, Mmcs_0190, Mmcs_0240, Mmcs_0834, Mmcs_1499, Mmcs_1542, Mmcs_1757, Mmcs_1772, Mmcs_1822, Mmcs_3389, Mmcs_3743, Mmcs_4692.
* 2-Methoxy-6-all-trans-polyprenyl-1,4-benzoquinol <=> 5-Methoxy-2-methyl-3-(all-trans-polyprenyl)benzene-1,4-diol. S-Adenosyl-L-methionine + 2-Methoxy-6-all-trans-polyprenyl-1,4-benzoquinol <=> S-Adenosyl-L-homocysteine + 5-Methoxy-2-methyl-3-(all-trans-polyprenyl)benzene-1,4-diol (R09737, EC 2.1.1.201). Catalysed by demethylmenaquinone methyltransferase / 2-methoxy-6-polyprenyl-1,4-benzoquinol methylase: Mmcs_0763.
* Xylitol <=> D-Xylulose. Xylitol + NAD+ <=> D-Xylulose + NADH + H+ (R01896, EC 1.1.1.14). Catalysed by L-iditol 2-dehydrogenase: Mmcs_2021, Mmcs_2786.
* D-Xylulose <=> D-Xylulose 5-phosphate. ATP + D-Xylulose <=> ADP + D-Xylulose 5-phosphate (R01639, EC 2.7.1.17). Catalysed by xylulokinase: Mmcs_2422, Mmcs_2519, Mmcs_2529, Mmcs_2788.
* 2-(1,2-Epoxy-1,2-dihydrophenyl)acetyl-CoA <=> 2-Oxepin-2(3H)-ylideneacetyl-CoA (R09837, EC 5.3.3.18). Catalysed by 2-(1,2-epoxy-1,2-dihydrophenyl)acetyl-CoA isomerase: Mmcs_1766, Mmcs_3333.
* 3-Oxo-5,6-dehydrosuberyl-CoA <=> 5-Carboxy-2-pentenoyl-CoA. 3-Oxo-5,6-dehydrosuberyl-CoA + CoA <=> 5-Carboxy-2-pentenoyl-CoA + Acetyl-CoA (R09839, EC 2.3.1.223). Catalysed by 2-(1,2-epoxy-1,2-dihydrophenyl)acetyl-CoA isomerase: Mmcs_1766, Mmcs_3333.
* 5-Carboxy-2-pentenoyl-CoA <=> (3S)-3-Hydroxyadipyl-CoA. 5-Carboxy-2-pentenoyl-CoA + H2O <=> (3S)-3-Hydroxyadipyl-CoA (R06942, EC 4.2.1.17). Catalysed by enoyl-CoA hydratase: Mmcs_1858, Mmcs_2445, Mmcs_3623, Mmcs_4156; 3-hydroxyacyl-CoA dehydrogenase / enoyl-CoA hydratase / 3-hydroxybutyryl-CoA epimerase: Mmcs_1516, Mmcs_4492.
* (3S)-3-Hydroxyadipyl-CoA <=> 3-Oxoadipyl-CoA. (3S)-3-Hydroxyadipyl-CoA + NAD+ <=> 3-Oxoadipyl-CoA + NADH + H+ (R06941, EC 1.1.1.157, 1.1.1.35). Catalysed by 3-hydroxybutyryl-CoA dehydrogenase: Mmcs_0637; 3-hydroxyacyl-CoA dehydrogenase / enoyl-CoA hydratase / 3-hydroxybutyryl-CoA epimerase: Mmcs_1516, Mmcs_4492.
* 3-Oxoadipyl-CoA <=> Succinyl-CoA. Succinyl-CoA + Acetyl-CoA <=> CoA + 3-Oxoadipyl-CoA (R00829, EC 2.3.1.16). Catalysed by acetyl-CoA acyltransferase: Mmcs_1769, Mmcs_3796, Mmcs_4678, Mmcs_4690, Mmcs_2317, Mmcs_3741, Mmcs_4080, Mmcs_4174.
* 3,4-Dihydroxy-L-phenylalanine <=> 4,5-seco-Dopa. 3,4-Dihydroxy-L-phenylalanine + Oxygen <=> 4,5-seco-Dopa (R08836, EC 1.13.11.-). Catalysed by 4,5-DOPA dioxygenase extradiol: Mmcs_0765.
* Pyruvate <=> L-Alanine. L-Alanine + 2-Oxoglutarate <=> Pyruvate + L-Glutamate (R00258, EC 2.6.1.2). Catalysed by alanine-synthesizing transaminase: Mmcs_0441.
* 5,10-Methylenetetrahydromethanopterin <=> 5-Methyl-5,6,7,8-tetrahydromethanopterin. 5,10-Methylenetetrahydromethanopterin + Reduced coenzyme F420 <=> 5-Methyl-5,6,7,8-tetrahydromethanopterin + Coenzyme F420 (R04464, EC 1.5.98.2). Catalysed by 5,10-methylenetetrahydromethanopterin reductase: Mmcs_3824.
* (6Z,9Z,12Z,15Z,18Z,21Z)-Tetracosahexaenoyl-CoA => (2E,6Z,9Z,12Z,15Z,18Z,21Z)-Tetracosaheptaenoyl-CoA. (6Z,9Z,12Z,15Z,18Z,21Z)-Tetracosahexaenoyl-CoA + Oxygen <=> (2E,6Z,9Z,12Z,15Z,18Z,21Z)-Tetracosaheptaenoyl-CoA + Hydrogen peroxide (R07934, EC 1.3.3.6). Catalysed by acyl-CoA oxidase: Mmcs_3435.
* (6Z,9Z,12Z,15Z,18Z)-Tetracosapentaenoyl-CoA => (2E,6Z,9Z,12Z,15Z,18Z)-Tetracosahexaenoyl-CoA. (6Z,9Z,12Z,15Z,18Z)-Tetracosapentaenoyl-CoA + Oxygen <=> (2E,6Z,9Z,12Z,15Z,18Z)-Tetracosahexaenoyl-CoA + Hydrogen peroxide (R07950, EC 1.3.3.6). Catalysed by acyl-CoA oxidase: Mmcs_3435.
* Anthraniloyl-CoA <=> 2-Methylquinolin-4-ol. Anthraniloyl-CoA + 2 Malonyl-CoA <=> 2-Methylquinolin-4-ol + 3 CO2 + 3 CoA (R12049, EC 2.3.1.-). Catalysed by acyl carrier protein: Mmcs_1094, Mmcs_1724, Mmcs_3365.
* Indoleglycerol phosphate <=> Indole. Indoleglycerol phosphate <=> Indole + D-Glyceraldehyde 3-phosphate (R02340, EC 4.2.1.20). Catalysed by tryptophan synthase alpha chain: Mmcs_3049; tryptophan synthase beta chain: Mmcs_3050; tryptophan synthase beta chain: Mmcs_2591.
* Nitric oxide <=> Nitrous oxide. 2 Nitric oxide + 2 Ferrocytochrome c + 2 H+ <=> Nitrous oxide + 2 Ferricytochrome c + H2O (R00294, EC 1.7.2.5). Catalysed by nitric oxide reductase subunit B: Mmcs_1569.
* Acetate <=> Acetyl-CoA. ATP + Acetate + CoA <=> AMP + Diphosphate + Acetyl-CoA (R00235, EC 6.2.1.1). Catalysed by acetyl-CoA synthetase: Mmcs_4438, Mmcs_4809.
* 2-Oxo-3-hydroxy-4-phosphobutanoate <=> O-Phospho-4-hydroxy-L-threonine. O-Phospho-4-hydroxy-L-threonine + 2-Oxoglutarate <=> 2-Oxo-3-hydroxy-4-phosphobutanoate + L-Glutamate (R05085, EC 2.6.1.52). Catalysed by phosphoserine aminotransferase: Mmcs_4464.
* Pyridoxine phosphate <=> Pyridoxal phosphate. Pyridoxine phosphate + Oxygen <=> Hydrogen peroxide + Pyridoxal phosphate (R00278, EC 1.4.3.5). Catalysed by pyridoxamine 5'-phosphate oxidase: Mmcs_4458.
* L-4-Hydroxyphenylglycine + L-Arginine + L-Serine <=> Nocardicin G. 5 ATP + 3 L-4-Hydroxyphenylglycine + L-Arginine + L-Serine + H2O <=> 5 AMP + 5 Diphosphate + Nocardicin G + L-4-Hydroxyphenylglycyl-L-arginine (R10880). Catalysed by MbtH protein: Mmcs_3463.
* Thiamin monophosphate <=> Thiamine. Thiamin monophosphate + H2O <=> Thiamine + Orthophosphate (R02135, EC 3.1.3.100). Catalysed by ribosome biogenesis GTPase / thiamine phosphate phosphatase: Mmcs_1361.
* 2-trans,6-trans-Farnesal <=> Farnesoic acid. 2-trans,6-trans-Farnesal + NAD+ + H2O <=> Farnesoic acid + NADH + H+ (R08146, EC 1.2.1.3). Catalysed by aldehyde dehydrogenase (NAD+): Mmcs_0090, Mmcs_0217, Mmcs_0307, Mmcs_1781, Mmcs_2008, Mmcs_2542, Mmcs_3676, Mmcs_4395, Mmcs_4578.
* E-Phenylitaconyl-CoA <=> (2S)-[(R)-Hydroxy(phenyl)methyl]succinyl-CoA. E-Phenylitaconyl-CoA + H2O <=> (2S)-[(R)-Hydroxy(phenyl)methyl]succinyl-CoA (R05599, EC 4.2.1.180). Catalysed by (E)-benzylidenesuccinyl-CoA hydratase: Mmcs_2664.
* L-Threonine <=> 2-Oxobutanoate. L-Threonine <=> 2-Oxobutanoate + Ammonia (R00996, EC 4.3.1.19). Catalysed by threonine dehydratase: Mmcs_2731, Mmcs_3083.
* L-Cystathionine <=> L-Cysteine. L-Cystathionine + H2O <=> L-Cysteine + Ammonia + 2-Oxobutanoate (R01001, EC 4.4.1.1). Catalysed by cystathionine gamma-lyase: Mmcs_1928.
* Homogentisate <=> 4-Maleylacetoacetate. Homogentisate + Oxygen <=> 4-Maleylacetoacetate (R02519, EC 1.13.11.5). Catalysed by homogentisate 1,2-dioxygenase: Mmcs_1591.
* Propanoyl-CoA <=> Propenoyl-CoA. Propanoyl-CoA + Oxygen <=> Propenoyl-CoA + Hydrogen peroxide (R12356, EC 1.3.3.6). Catalysed by acyl-CoA oxidase: Mmcs_3435.
* 3-Oxopropanoate <=> Acetyl-CoA. 3-Oxopropanoate + CoA + NAD+ <=> Acetyl-CoA + CO2 + NADH + H+ (R00705, EC 1.2.1.18, 1.2.1.27). Catalysed by malonate-semialdehyde dehydrogenase (acetylating) / methylmalonate-semialdehyde dehydrogenase: Mmcs_0348, Mmcs_1064.
* 3-Oxopropanoate <=> Acetyl-CoA. 3-Oxopropanoate + CoA + NADP+ <=> Acetyl-CoA + CO2 + NADPH + H+ (R00706, EC 1.2.1.18). Catalysed by malonate-semialdehyde dehydrogenase (acetylating) / methylmalonate-semialdehyde dehydrogenase: Mmcs_0348, Mmcs_1064.
* 2-Hydroxycyclohexane-1-carbonyl-CoA <=> 2-Oxocyclohexane-1-carbonyl-CoA. 2-Hydroxycyclohexane-1-carbonyl-CoA + NAD+ <=> 2-Oxocyclohexane-1-carbonyl-CoA + NADH + H+ (R05582, EC 1.1.1.-). Catalysed by 2-hydroxycyclohexanecarboxyl-CoA dehydrogenase: Mmcs_2254, Mmcs_3677, Mmcs_3711, Mmcs_4937, Mmcs_5285.
* Acetoacetate <=> (R)-3-Hydroxybutanoate. (R)-3-Hydroxybutanoate + NAD+ <=> Acetoacetate + NADH + H+ (R01361, EC 1.1.1.30). Catalysed by 3-hydroxybutyrate dehydrogenase: Mmcs_4701.
* 3-Aminopropanal <=> beta-Alanine. 3-Aminopropanal + NAD+ + H2O <=> beta-Alanine + NADH + H+ (R00904, EC 1.2.1.3). Catalysed by aldehyde dehydrogenase (NAD+): Mmcs_0090, Mmcs_0217, Mmcs_0307, Mmcs_1781, Mmcs_2008, Mmcs_2542, Mmcs_3676, Mmcs_4395, Mmcs_4578.
* 8-Amino-7-(carboxyamino)nonanoate <=> Dethiobiotin. 8-Amino-7-(carboxyamino)nonanoate + ATP <=> Dethiobiotin + ADP + Orthophosphate (R12934, EC 6.3.3.3). Catalysed by dethiobiotin synthetase: Mmcs_3076.
* UDP-N-acetyl-alpha-D-glucosamine <=> UDP-N-acetyl-2-amino-2-deoxy-D-glucuronate. UDP-N-acetyl-alpha-D-glucosamine + 2 NAD+ + H2O <=> UDP-N-acetyl-2-amino-2-deoxy-D-glucuronate + 2 NADH + 2 H+ (R00421, EC 1.1.1.136). Catalysed by UDP-N-acetyl-D-glucosamine dehydrogenase: Mmcs_4644.
* 1D-myo-Inositol 3-phosphate <=> myo-Inositol. 1D-myo-Inositol 3-phosphate + H2O <=> myo-Inositol + Orthophosphate (R01187, EC 3.1.3.25). Catalysed by myo-inositol-1(or 4)-monophosphatase: Mmcs_2187, Mmcs_2424, Mmcs_3058.
* D-Galactose <=> alpha-D-Galactose (R10619, EC 5.1.3.3). Catalysed by aldose 1-epimerase: Mmcs_0469.
* sn-Glycerol 3-phosphate <=> 1-Acyl-sn-glycerol 3-phosphate. sn-Glycerol 3-phosphate + Acyl-CoA <=> 1-Acyl-sn-glycerol 3-phosphate + CoA (R00851, EC 2.3.1.15). Catalysed by glycerol-3-phosphate O-acyltransferase: Mmcs_3618.
* 1-Acyl-sn-glycerol 3-phosphate <=> Phosphatidate. Phosphatidate + CoA <=> 1-Acyl-sn-glycerol 3-phosphate + Acyl-CoA (R02241, EC 2.3.1.51). Catalysed by 1-acyl-sn-glycerol-3-phosphate acyltransferase: Mmcs_3277.
